Oscillatoria-nigro-viridis (paromita98/RECONSTRUCTION-OF-GENOME-SCALE-METABOLIC-MODEL): S-methyl-5-thio-alpha-D-ribose 1-phosphate degradation I
Organism: an organism or community that the file does not name
6 reactions and 2 genes.

- methylthioribose-1-phosphate ⇌ methylthioribulose-1-phosphate in the cytosol. 5-Methylthio-5-deoxy-D-ribose-1-phosphate ketol-isomerase (EC 5.3.1.23), encoded by NC_019729_1_1011361_1010303.
- methylthioribulose-1-phosphate → H2O + 2,3-diketo5-methylthio-1-phosphopentane in the cytosol. S-Methyl-5-thio-D-ribulose-1-phosphate hydro-lyase (EC 4.2.1.109), no gene assigned.
- 2-Hydroxy-3-keto-5-methylthiopentenyl-1-phosphate → 2,3-diketo5-methylthio-1-phosphopentane in the cytosol. 2,3-diketo-5-methylthiopentyl-1-phosphate keto---enol-isomerase (EC 5.3.2.5), no gene assigned.
- H2O + 2-Hydroxy-3-keto-5-methylthiopentenyl-1-phosphate → Phosphate + 1,2-dihydroxy-3-keto-5-methylthiopentene in the cytosol. 2-hydroxy-5-(methylthio)-3-oxopent-1-enyl phosphate phosphohydrolase (EC 3.1.3.87), encoded by NC_019729_1_773833_774438.
- O2 + 1,2-dihydroxy-3-keto-5-methylthiopentene → 2 H+ + Formate + 4-methylthio 2-oxobutyrate in the cytosol. 1,2-dihydroxy-5-(methylthio)pent-1-en-3-one:oxygen oxidoreductase (formate-forming) (EC 1.13.11.54), no gene assigned.
- 5-Deoxyribose-1-phosphate ⇌ 5-deoxy-D-ribulose-1-phosphate-c0 in the cytosol. S-methyl-5-thioribose-1-phosphate isomerase (EC 5.3.1.23), encoded by NC_019729_1_1011361_1010303.